One subsystem of AGORA2 Helicobacter pylori Hp P 74, a genome-scale metabolic model of Helicobacter pylori Hp P 74, version 2.01: 7 reactions and 8 genes.
Reactions are grouped by the subsystem they have in other AGORA2 strains.

1. glutamate racemase, EC 5.1.1.3
   D-Glutamate <=> L-glutamate  (cytoplasm)
   Genes: 992091.3.1170.peg

2. ATP:L-glutamate 1-phosphotransferase
   ATP + L-glutamate + proton <=> ADP + L-Glutamyl 1-phosphate  (cytoplasm)
   Genes: AYS53_RS02500 or WP_000880053.1

3. Glutamine Synthetase, EC 6.3.1.2
   ATP + L-glutamate + Ammonium => ADP + L-glutamine + proton + hydrogenphosphate  (cytoplasm)
   Genes: 992091.3.1162_18.peg

4. Glutamate Decarboxylase, EC 4.1.1.15
   L-glutamate + proton => 4-Aminobutanoate + Carbon dioxide  (cytoplasm)
   Genes: AYS53_RS02930 or WP_001158589.1

5. glutamate dehydrogenase (NADP), EC 1.4.1.4
   L-glutamate + Water + Nicotinamide adenine dinucleotide phosphate <=> 2-Oxoglutarate + proton + Nicotinamide adenine dinucleotide phosphate - reduced + Ammonium  (cytoplasm)
   Genes: 992091.3.663_8.peg

6. 1-pyrroline-5-carboxylate dehydrogenase, EC 1.5.1.12
   1-Pyrroline-5-carboxylate + 2 Water + Nicotinamide adenine dinucleotide => L-glutamate + proton + Nicotinamide adenine dinucleotide - reduced  (cytoplasm)
   Genes: AYS53_RS01260

7. 1-pyrroline-5-carboxylate dehydrogenase, EC 1.5.1.12
   L-Glutamate 5-semialdehyde + Water + Nicotinamide adenine dinucleotide => L-glutamate + 2 proton + Nicotinamide adenine dinucleotide - reduced  (cytoplasm)
   Genes: AYS53_RS01260

Subsystem: Glutamate metabolism